SRR9220035.asm1 (Gibbons-Lab/2021_microbiome_course_data): Fatty Acid Metabolism
Organism: an organism or community that the file does not name
58 reactions and 12 genes.
The model file names no subsystems; reactions are grouped by the subsystem or pathway that their identifiers have in BiGG, VMH, KEGG or MetaCyc, so a group may be only a fragment of its pathway.

1. 3R 3 Hydroxypentanoyl CoA reductase (3HPTNCOAR)
   3-Hydroxypentoyl-CoA + Nicotinamide adenine dinucleotide phosphate → 3 Oxopentanoyl CoA + H+ + Nicotinamide adenine dinucleotide phosphate - reduced  (cytosol)
   Genes: k141_31_577

2. 3 Oxopentanoyl CoA thiolase (KAT33)
   3 Oxopentanoyl CoA + Coenzyme A → Acetyl-CoA + Propanoyl-CoA  (cytosol)

3. Fatty acid synthase  n C80   lumped reaction (FAS80_L), EC 2.3.1.85
   Acetyl-CoA + 8 H+ + 3 Malonyl CoA + 6 Nicotinamide adenine dinucleotide phosphate - reduced → 3 CO2 + 4 Coenzyme A + 2 H2O + 6 Nicotinamide adenine dinucleotide phosphate + Octanoate (n-C8:0)  (cytosol)
   Genes: k141_31_1052 or (k141_31_1052 and k141_31_277)
   MetaNetX MNXR99416

4. Fatty acid synthase  n C100 (FAS100), EC 2.3.1.85
   3 H+ + Malonyl CoA + 2 Nicotinamide adenine dinucleotide phosphate - reduced + Octanoate (n-C8:0) → CO2 + Coenzyme A + Decanoate (n-C10:0) + H2O + 2 Nicotinamide adenine dinucleotide phosphate  (cytosol)
   Genes: k141_31_1052 or (k141_31_1052 and k141_31_277)
   MetaNetX MNXR99382

5. Fatty acid synthase  n C120 (FAS120), EC 2.3.1.85
   Decanoate (n-C10:0) + 3 H+ + Malonyl CoA + 2 Nicotinamide adenine dinucleotide phosphate - reduced → CO2 + Coenzyme A + Dodecanoate (n-C12:0) + H2O + 2 Nicotinamide adenine dinucleotide phosphate  (cytosol)
   Genes: k141_31_1052 or (k141_31_1052 and k141_31_277)
   MetaNetX MNXR99386

6. Fatty acid synthase  n C140 (FAS140), EC 2.3.1.85
   Dodecanoate (n-C12:0) + 3 H+ + Malonyl CoA + 2 Nicotinamide adenine dinucleotide phosphate - reduced → CO2 + Coenzyme A + H2O + 2 Nicotinamide adenine dinucleotide phosphate + Tetradecanoate (n-C14:0)  (cytosol)
   Genes: k141_31_1052 or (k141_31_1052 and k141_31_277)
   MetaNetX MNXR99390

7. Fatty acid oxidation (tetradecanoate) (FAO1)
   ATP + 7 Coenzyme A + 6 Flavin adenine dinucleotide oxidized + 6 H2O + 6 Nicotinamide adenine dinucleotide + Tetradecanoate (n-C14:0) → 7 Acetyl-CoA + AMP + 6 Flavin adenine dinucleotide reduced + 6 H+ + 6 Nicotinamide adenine dinucleotide - reduced + Diphosphate  (cytosol)
   Genes: k141_31_577
   MetaNetX MNXR99245

8. Fatty acid synthase  n C160 (FAS160), EC 2.3.1.85
   3 H+ + Malonyl CoA + 2 Nicotinamide adenine dinucleotide phosphate - reduced + Tetradecanoate (n-C14:0) → CO2 + Coenzyme A + H2O + Hexadecanoate (n-C16:0) + 2 Nicotinamide adenine dinucleotide phosphate  (cytosol)
   Genes: k141_31_1052 or (k141_31_1052 and k141_31_277)
   MetaNetX MNXR99396

9. Fatty acid oxidation (n-C16:0) (FAO2)
   ATP + 8 Coenzyme A + 7 Flavin adenine dinucleotide oxidized + 7 H2O + Hexadecanoate (n-C16:0) + 7 Nicotinamide adenine dinucleotide → 8 Acetyl-CoA + AMP + 7 Flavin adenine dinucleotide reduced + 7 H+ + 7 Nicotinamide adenine dinucleotide - reduced + Diphosphate  (cytosol)
   Genes: k141_31_577
   MetaNetX MNXR99257

10. Fatty acid synthase  n C180 (FAS180), EC 2.3.1.85
   3 H+ + Hexadecanoate (n-C16:0) + Malonyl CoA + 2 Nicotinamide adenine dinucleotide phosphate - reduced → CO2 + Coenzyme A + H2O + 2 Nicotinamide adenine dinucleotide phosphate + Octadecanoate (n-C18:0)  (cytosol)
   Genes: k141_31_1052 or (k141_31_1052 and k141_31_277)
   MetaNetX MNXR99402

11. Fatty acid oxidation (octadecanoate) (FAO3)
   ATP + 9 Coenzyme A + 8 Flavin adenine dinucleotide oxidized + 8 H2O + 8 Nicotinamide adenine dinucleotide + Octadecanoate (n-C18:0) → 9 Acetyl-CoA + AMP + 8 Flavin adenine dinucleotide reduced + 8 H+ + 8 Nicotinamide adenine dinucleotide - reduced + Diphosphate  (cytosol)
   Genes: k141_31_577
   MetaNetX MNXR99259

12. Fatty acid synthase  n C181 (FAS181)
   4 H+ + Hexadecanoate (n-C16:0) + Malonyl CoA + 3 Nicotinamide adenine dinucleotide phosphate - reduced + O2 → CO2 + Coenzyme A + 3 H2O + 3 Nicotinamide adenine dinucleotide phosphate + Octadecenoate (n-C18:1)  (cytosol)
   Genes: k141_31_1052 and k141_31_277
   MetaNetX MNXR99406

13. FAO10
   ATP + 9 Coenzyme A + 7 Flavin adenine dinucleotide oxidized + 8 H2O + 8 Nicotinamide adenine dinucleotide + Octadecenoate (n-C18:1) → 9 Acetyl-CoA + AMP + 7 Flavin adenine dinucleotide reduced + 8 H+ + 8 Nicotinamide adenine dinucleotide - reduced + Diphosphate  (cytosol)
   Genes: k141_31_577
   MetaNetX MNXR99246

14. Fatty acid synthase  n C161 (FAS161)
   4 H+ + Malonyl CoA + 3 Nicotinamide adenine dinucleotide phosphate - reduced + O2 + Tetradecanoate (n-C14:0) → CO2 + Coenzyme A + 3 H2O + Hexadecenoate (n-C16:1) + 3 Nicotinamide adenine dinucleotide phosphate  (cytosol)
   Genes: k141_31_1052 and k141_31_277
   MetaNetX MNXR99400

15. FAO11
   ATP + 8 Coenzyme A + 6 Flavin adenine dinucleotide oxidized + 7 H2O + Hexadecenoate (n-C16:1) + 7 Nicotinamide adenine dinucleotide → 8 Acetyl-CoA + AMP + 6 Flavin adenine dinucleotide reduced + 7 H+ + 7 Nicotinamide adenine dinucleotide - reduced + Diphosphate  (cytosol)
   Genes: k141_31_577
   MetaNetX MNXR99247

16. Long-Chain-Fatty-Acid Coenzyme A Ligase (HMR_0188)
   ATP + Coenzyme A + Dodecanoate (n-C12:0) → AMP + Dodecanoyl-CoA (n-C12:0CoA) + Diphosphate  (cytosol)
   Genes: k141_13_136 or k141_25_1 or k141_31_289 or k141_31_522

17. Stearoyl CoA desaturase  n C180CoA   n C181CoA (DESAT18), EC 1.14.19.1
   H+ + Nicotinamide adenine dinucleotide phosphate - reduced + O2 + Stearoyl-CoA (n-C18:0CoA) → 2 H2O + Nicotinamide adenine dinucleotide phosphate + Octadecenoyl-CoA (n-C18:1CoA)  (cytosol)
   MetaNetX MNXR97240

18. 3 hydroxyacyl CoA dehydratase  3 hydroxyheptanoyl CoA (ECOAH14)
   H2O + Hep 2 enoyl CoA ⇌ 3 Hydroxyheptanoyl CoA  (cytosol)
   Genes: k141_31_577

19. 3 hydroxyacyl CoA dehydrogenase   3 oxoheptaryl CoA (HACD10i)
   3 Hydroxyheptanoyl CoA + Nicotinamide adenine dinucleotide → 3 oxoheptanoyl CoA + H+ + Nicotinamide adenine dinucleotide - reduced  (cytosol)
   Genes: k141_31_577

20. 3 hydroxyacyl CoA dehydratase  3 hydroxynonanoyl CoA (ECOAH15)
   H2O + Nona 2 enoyl CoA ⇌ 3 Hydroxynonanoyl CoA  (cytosol)
   Genes: k141_31_577

21. 3 hydroxyacyl CoA dehydrogenase  3 oxononaryl CoA (HACD11i)
   3 Hydroxynonanoyl CoA + Nicotinamide adenine dinucleotide → 3 Oxononanoyl CoA + H+ + Nicotinamide adenine dinucleotide - reduced  (cytosol)
   Genes: k141_31_577

22. 3 hydroxyacyl CoA dehydratase  3 hydroxyphenyldecanoyl CoA (ECOAH16)
   H2O + Phenyl deca 2 enoyl CoA ⇌ 3 Hydroxyphenyldecanoyl CoA  (cytosol)
   Genes: k141_31_577

23. 3 hydroxyacyl CoA dehydrogenase  3 oxophenydecanoyl CoA (HACD12i)
   3 Hydroxyphenyldecanoyl CoA + Nicotinamide adenine dinucleotide → 3 Oxophenyldecanoyl CoA + H+ + Nicotinamide adenine dinucleotide - reduced  (cytosol)
   Genes: k141_31_577

24. 3 hydroxyacyl CoA dehydratase  3 hydroxyphenylnonanoyl CoA (ECOAH17)
   H2O + Phenyl nona 2 enoyl CoA ⇌ 3 Hydroxyphenylnonanoyl CoA  (cytosol)
   Genes: k141_31_577

25. 3 hydroxyacyl CoA dehydrogenase  3 oxophenynonanoyl CoA (HACD13i)
   3 Hydroxyphenylnonanoyl CoA + Nicotinamide adenine dinucleotide → 3 Oxophenylnonanoyl CoA + H+ + Nicotinamide adenine dinucleotide - reduced  (cytosol)
   Genes: k141_31_577

26. 3 hydroxyacyl CoA dehydratase  3 hydroxyphenyloctanoyl CoA (ECOAH18)
   H2O + Phenyl octa 2 enoyl CoA ⇌ 3 Hydroxyphenyloctanoyl CoA  (cytosol)
   Genes: k141_31_577

27. 3 hydroxyacyl CoA dehydrogenase  3 oxophenyoctanoyl CoA (HACD14i)
   3 Hydroxyphenyloctanoyl CoA + Nicotinamide adenine dinucleotide → 3 Oxophenyloctanoyl CoA + H+ + Nicotinamide adenine dinucleotide - reduced  (cytosol)
   Genes: k141_31_577

28. 3 hydroxyacyl CoA dehydratase  3 hydroxyphenylheptanoyl CoA (ECOAH19)
   H2O + Phenyl hepta 2 enoyl CoA ⇌ 3 Hydroxyphenylheptanoyl CoA  (cytosol)
   Genes: k141_31_577

29. 3 hydroxyacyl CoA dehydrogenase  3 oxophenyheptanoyl CoA (HACD15i)
   3 Hydroxyphenylheptanoyl CoA + Nicotinamide adenine dinucleotide → 3 Oxophenylheptanoyl CoA + H+ + Nicotinamide adenine dinucleotide - reduced  (cytosol)
   Genes: k141_31_577

30. 3 hydroxyacyl CoA dehydratase  3 hydroxyphenylhexanoyl CoA (ECOAH20)
   H2O + Phenyl hexa 2 enoyl CoA ⇌ 3 Hydroxyphenylhexanoyl CoA  (cytosol)
   Genes: k141_31_577

31. 3 hydroxyacyl CoA dehydrogenase  3 oxophenyhexanoyl CoA (HACD16i)
   3 Hydroxyphenylhexanoyl CoA + Nicotinamide adenine dinucleotide → 3 Oxophenylhexanoyl CoA + H+ + Nicotinamide adenine dinucleotide - reduced  (cytosol)
   Genes: k141_31_577

32. 3 hydroxyacyl CoA dehydratase  3 hydroxyphenylpentanoyl CoA (ECOAH21)
   H2O + Phenyl pent 2 enoyl CoA ⇌ 3 Hydroxyphenylpentanoyl CoA  (cytosol)
   Genes: k141_31_577

33. 3 hydroxyacyl CoA dehydrogenase  3 oxophenypentanoyl CoA (HACD17i)
   3 Hydroxyphenylpentanoyl CoA + Nicotinamide adenine dinucleotide → 3 Oxophenylpentanoyl CoA + H+ + Nicotinamide adenine dinucleotide - reduced  (cytosol)
   Genes: k141_31_577

34. 3 hydroxyacyl CoA dehydratase  3 hydroxyphenylbutyryl CoA (ECOAH22)
   H2O + 4 Phenyl but 2 enoyl CoA ⇌ 3 Hydroxyphenylbutanoyl CoA  (cytosol)
   Genes: k141_31_577

35. 3 hydroxyacyl CoA dehydrogenase  3 oxophenybutyryl CoA (HACD18i)
   3 Hydroxyphenylbutanoyl CoA + Nicotinamide adenine dinucleotide → 3 Oxophenylbutanoyl CoA + H+ + Nicotinamide adenine dinucleotide - reduced  (cytosol)
   Genes: k141_31_577

36. 3 hydroxyacyl CoA dehydratase  3 hydroxy 6 acetylthiohexanoyl CoA (ECOAH23)
   6 acetylthiohex 2 enoyl CoA + H2O ⇌ 3 Hydroxy 6 acetylthiohexanoyl CoA  (cytosol)
   Genes: k141_31_577

37. 3 hydroxyacyl CoA dehydrogenase  3 oxo 6acetylthiohexanoyl CoA (HACD19i)
   3 Hydroxy 6 acetylthiohexanoyl CoA + Nicotinamide adenine dinucleotide → 3 Oxo 6 acetylthiohexanoyl CoA + H+ + Nicotinamide adenine dinucleotide - reduced  (cytosol)
   Genes: k141_31_577

38. 3 hydroxyacyl CoA dehydratase  3 hydroxy  7Z  tetradecenyl CoA (ECOAH27)
   S 3 hydroxy 7Z tetradecenyl CoA ⇌ H2O + Trans cis tetradeca 2 7 dienoyl CoA  (cytosol)
   Genes: k141_31_577

39. 3 hydroxyacyl CoA dehydratase  3 hydroxy  5Z  dodedecenyl CoA (ECOAH28)
   S 3 hydroxy 5Z dodedecenyl CoA ⇌ Trans cis dodedeca 2 5 dienoyl CoA + H2O  (cytosol)
   Genes: k141_31_577

40. 3 hydroxyacyl CoA dehydratase  3 hydroxy  5Z  tetradecenyl CoA (ECOAH31)
   3-hydroxy-(5Z)-dodecenoyl-CoA ⇌ H2O + Trans cis tetradeca 2 5 dienoyl CoA  (cytosol)
   Genes: k141_31_577

41. 3 hydroxyacyl CoA dehydratase  3 hydroxy  5Z 8Z  tetradec dienyl CoA (ECOAH36)
   S 3 hydroxy 5Z 8Z tetradecedienyl CoA ⇌ H2O + Trans cis cis tetradec 2 5 8 trienoyl CoA  (cytosol)
   Genes: k141_31_577

42. 3 hydroxyacyl CoA dehydratase  3 hydroxy  6Z  dodedecenyl CoA (ECOAH37)
   S 3 hydroxy 6Z dodedecenyl CoA ⇌ Trans cis dodedec 2 6 dienoyl CoA + H2O  (cytosol)
   Genes: k141_31_577

43. 3 hydroxyacyl CoA dehydratase  3 hydroxy  4Z  decenyl CoA (ECOAH38)
   3 Hydroxy 4Z decenoyl CoA ⇌ 2 trans 4 cis decadienoyl CoA + H2O  (cytosol)
   Genes: k141_31_577

44. 2 4 dienoyl CoA reductase (24DECOAR)
   2 trans 4 cis decadienoyl CoA + H+ + Nicotinamide adenine dinucleotide phosphate - reduced → Trans-Dec-2-enoyl-CoA + Nicotinamide adenine dinucleotide phosphate  (cytosol)
   Genes: k141_13_47

45. Linoleoyl-CoA hydrolase (18:2(9Z,12Z)) (FACOAE1829Z12Z), EC 3.1.2.2
   H2O + Linoleic coenzyme A → Coenzyme A + H+ + Linoleic acid (all cis C18:2) n-6  (cytosol)
   Genes: k141_31_872
   Rhea 40143, 40144; KEGG R08177; MetaNetX MNXR99136

46. Fatty acid  CoA ligase  tetradecenoate (FACOAL141), EC 6.2.1.3
   ATP + Coenzyme A + Tetradecenoate (n-C14:1) → AMP + Diphosphate + Tetradecenoyl-CoA (n-C14:1CoA)  (cytosol)
   Genes: k141_13_136 or k141_25_1 or k141_31_289 or k141_31_408 or k141_31_522
   MetaNetX MNXR99148

47. 3 hydroxyacyl CoA dehydrogenase  3 oxo  7Z  tetradecenyl CoA (HACD22i)
   S 3 hydroxy 7Z tetradecenyl CoA + Nicotinamide adenine dinucleotide → 3 oxo 7Z tetradecenyl CoA + H+ + Nicotinamide adenine dinucleotide - reduced  (cytosol)
   Genes: k141_31_577

48. 3 hydroxyacyl CoA dehydrogenase  3 oxo  5Z  dodedecenyl CoA (HACD23i)
   S 3 hydroxy 5Z dodedecenyl CoA + Nicotinamide adenine dinucleotide → 3 oxo 5Z dodedecenyl CoA + H+ + Nicotinamide adenine dinucleotide - reduced  (cytosol)
   Genes: k141_31_577

49. 3 hydroxyacyl CoA dehydrogenase  3 oxo  5Z  tetradecenyl CoA (HACD26i)
   3-hydroxy-(5Z)-dodecenoyl-CoA + Nicotinamide adenine dinucleotide → 3 oxo 5Z tetradecenyl CoA + H+ + Nicotinamide adenine dinucleotide - reduced  (cytosol)
   Genes: k141_31_577

50. 3 hydroxyacyl CoA dehydrogenase  3 oxo  5Z 8Z  tetradec dienyl CoA (HACD31i)
   S 3 hydroxy 5Z 8Z tetradecedienyl CoA + Nicotinamide adenine dinucleotide → 3 oxo 5Z 8Z tetradec dienyl CoA + H+ + Nicotinamide adenine dinucleotide - reduced  (cytosol)
   Genes: k141_31_577

51. 3 hydroxyacyl CoA dehydrogenase  3 oxo  6Z  dodedecenyl CoA (HACD32i)
   S 3 hydroxy 6Z dodedecenyl CoA + Nicotinamide adenine dinucleotide → 3 oxo 6Z dodedecenyl CoA + H+ + Nicotinamide adenine dinucleotide - reduced  (cytosol)
   Genes: k141_31_577

52. 3 hydroxyacyl CoA dehydrogenase  3 oxo  4Z  decenyl CoA (HACD33i)
   3 Hydroxy 4Z decenoyl CoA + Nicotinamide adenine dinucleotide → 3 oxo 4Z decenoyl CoA + H+ + Nicotinamide adenine dinucleotide - reduced  (cytosol)
   Genes: k141_31_577

53. Palmitoyl Coenzyme A Hydrolase (HMR_0260)
   H2O + Vaccenyl coenzyme A → Coenzyme A + H+ + Vaccenic acid  (cytosol)
   Genes: k141_31_872

54. Malonyl-CoA Decarboxylase cytoplasmic (MCD), EC 4.1.1.9
   H+ + Malonyl CoA → Acetyl-CoA + CO2  (cytosol)
   Genes: k141_31_1053 and k141_31_1054
   Rhea 18781, 18782; KEGG R00233; MetaNetX MNXR101412

55. Fatty acid CoA thioesterase  pentanoate (FACOAE50)
   H2O + Pentanoyl-CoA → Coenzyme A + H+ + Pentanoate  (cytosol)
   Genes: k141_31_872

56. Fatty acid  CoA ligase  pentanoate (FACOAL50i)
   ATP + Coenzyme A + Pentanoate → AMP + Diphosphate + Pentanoyl-CoA  (cytosol)

57. Fatty acid CoA thioesterase  heptanoate (FACOAE70)
   H2O + Heptanoyl-COA → Coenzyme A + H+ + Heptanoate  (cytosol)
   Genes: k141_31_872

58. Acyl-CoA synthetase (7:0) (FACOAL_70_c)
   ATP + Coenzyme A + Heptanoate → AMP + Heptanoyl-COA + Diphosphate  (cytosol)
   Genes: k141_13_136 or k141_31_408